Pseudomonas putida KT2440 merged with RP_model_1_4 (brsynth/rptools): kegg:Glutathione metabolism
Organism: Pseudomonas putida KT2440
10 reactions and 12 genes.

reaction | equation | compartment | EC | gene rule | PMID
R50B943CA | H(+) + glutathione disulfide + NADPH -> NADP(+) + 2 glutathione | cytoplasm | 1.8.1.7 | Q88GA5_PSEPK | -
RF77F3F23 | glutathione disulfide + 2 H2O <-> H2O2 + 2 glutathione | cytoplasm | 1.11.1.9 | Q88LQ5_PSEPK or Q88M88_PSEPK or Q88PS1_PSEPK | -
RA43CA1FF | CO2 + 2-oxoglutarate + NADPH <-> NADP(+) + isocitrate | cytoplasm | 1.1.1.42 | Q88FS1_PSEPK or Q88FS2_PSEPK | -
RD7AE4A96 | NADP(+) + beta-D-glucose 6-phosphate -> H(+) + 6-phospho-D-glucono-1,5-lactone + NADPH | cytoplasm | 1.1.1.363, 1.1.1.49 | Q88P31_PSEPK | -
RDF69E6AA | H(+) + 6-phospho-2-dehydro-D-gluconate + NADPH <-> 6-phospho-D-gluconate + NADP(+) | cytoplasm | 1.1.1.43 | Q88HI1_PSEPK | -
RE3198A0B | 6-phospho-D-gluconate + NADP(+) -> CO2 + D-ribulose 5-phosphate + NADPH | cytoplasm | 1.1.1.351, 1.1.1.44 | Q88FP6_PSEPK | -
RA760988D | H(+) + L-ornithine -> putrescine + CO2 | cytoplasm | 4.1.1.17 | Q88PI6_PSEPK | -
RD001A12A | putrescine + S-adenosyl 3-(methylthio)propylamine -> H(+) + spermidine + S-methyl-5'-thioadenosine | cytoplasm | 2.5.1.16 | - | -
RD6890A99 | ATP + L-cysteine + L-glutamate -> H(+) + L-gamma-glutamyl-L-cysteine + ADP + phosphate | cytoplasm | 6.3.2.2 | GSH1_PSEPK | -
RAFB654F | glycine + ATP + L-gamma-glutamyl-L-cysteine -> H(+) + glutathione + ADP + phosphate | cytoplasm | 6.3.2.3 | GSHB_PSEPK | -